One subsystem of AGORA2 Klebsiella pneumoniae UHKPC32, a genome-scale metabolic model of Klebsiella pneumoniae UHKPC32, version 2.01: 492 reactions (part 2 of 2).
Reactions are grouped by the subsystem they have in other AGORA2 strains.

246. Glycylproline diffusion extracellular to periplasm
   Glycylproline [extracellular] <=> Glycylproline [periplasm]

247. Glycyl-L-proline transport via ABC system, periplasmatic
   ATP [cytoplasm] + Glycylproline [periplasm] + H2O [cytoplasm] => ADP [cytoplasm] + Glycylproline [cytoplasm] + H+ [cytoplasm] + phosphate [cytoplasm]

248. Glycyl-L-tyrosine diffusion extracellular to periplasm
   Glycyl-L-tyrosine [extracellular] <=> Glycyl-L-tyrosine [periplasm]

249. Glycyl-L-tyrosine transport via ABC system, periplasmatic
   ATP [cytoplasm] + Glycyl-L-tyrosine [periplasm] + H2O [cytoplasm] => ADP [cytoplasm] + Glycyl-L-tyrosine [cytoplasm] + H+ [cytoplasm] + phosphate [cytoplasm]

250. Glycine diffusion extracellular to periplasm
   Glycine [extracellular] <=> Glycine [periplasm]

251. Glycine Reversible Transport via Proton Symport, periplasmatic
   Glycine [periplasm] + H+ [periplasm] <=> Glycine [cytoplasm] + H+ [cytoplasm]

252. Guanosine diffusion extracellular to periplasm
   Guanosine [extracellular] <=> Guanosine [periplasm]

253. Guanosine Transport in via Proton Symport Reversible, periplasmatic
   Guanosine [periplasm] + H+ [periplasm] <=> Guanosine [cytoplasm] + H+ [cytoplasm]

254. Water diffusion extracellular to periplasm
   H2O [extracellular] <=> H2O [periplasm]

255. H2O Transport via Diffusion, periplasmatic
   H2O [periplasm] <=> H2O [cytoplasm]

256. hydrogen transport, periplasmatic
   Hydrogen [cytoplasm] <=> Hydrogen [periplasm]

257. Hydrogen diffusion extracellular to periplasm
   Hydrogen [extracellular] <=> Hydrogen [periplasm]

258. Hexadecanoate (n-C16:0) diffusion extracellular to periplasm
   Hexadecanoate (n-C16:0) [extracellular] <=> Hexadecanoate (n-C16:0) [periplasm]

259. Hexadecanoate transport via proton symport, periplasmatic
   H+ [periplasm] + Hexadecanoate (n-C16:0) [periplasm] => H+ [cytoplasm] + Hexadecanoate (n-C16:0) [cytoplasm]

260. hexanesulfonate diffusion extracellular to periplasm
   hexanesulfonate [extracellular] <=> hexanesulfonate [periplasm]

261. hexanesulfonate transport via ABC system, periplasmatic
   ATP [cytoplasm] + H2O [cytoplasm] + hexanesulfonate [periplasm] => ADP [cytoplasm] + H+ [cytoplasm] + hexanesulfonate [cytoplasm] + phosphate [cytoplasm]

262. Mercury (Hg+2) ABC transporter, periplasmatic
   ATP [cytoplasm] + H2O [cytoplasm] + Hg2+ [cytoplasm] => ADP [cytoplasm] + H+ [cytoplasm] + Hg2+ [periplasm] + phosphate [cytoplasm]

263. Hg2+ diffusion extracellular to periplasm
   Hg2+ [extracellular] <=> Hg2+ [periplasm]

264. L-histidine diffusion extracellular to periplasm
   L-histidine [extracellular] <=> L-histidine [periplasm]

265. Transport of L-Histidine by Y+ Transporter, periplasmatic
   L-histidine [cytoplasm] <=> L-histidine [periplasm]

266. L-histidine transport via ABC system, periplasmatic, EC 3.6.3.21
   ATP [cytoplasm] + H2O [cytoplasm] + L-histidine [periplasm] => ADP [cytoplasm] + H+ [cytoplasm] + L-histidine [cytoplasm] + phosphate [cytoplasm]

267. L histidine transport in via proton symport, periplasmatic
   H+ [periplasm] + L-histidine [periplasm] => H+ [cytoplasm] + L-histidine [cytoplasm]

268. Hypoxanthine diffusion extracellular to periplasm
   Hypoxanthine [extracellular] <=> Hypoxanthine [periplasm]

269. Hypoxanthine transport irreversible, periplasmatic
   Hypoxanthine [periplasm] => Hypoxanthine [cytoplasm]

270. proton diffusion extracellular to periplasm
   H+ [extracellular] <=> H+ [periplasm]

271. L-isoleucine diffusion extracellular to periplasm
   L-isoleucine [extracellular] <=> L-isoleucine [periplasm]

272. L-isoleucine transport via ABC system, periplasmatic
   ATP [cytoplasm] + H2O [cytoplasm] + L-isoleucine [periplasm] => ADP [cytoplasm] + H+ [cytoplasm] + L-isoleucine [cytoplasm] + phosphate [cytoplasm]

273. L-isoleucine reversible transport via proton symport, periplasmatic
   H+ [periplasm] + L-isoleucine [periplasm] <=> H+ [cytoplasm] + L-isoleucine [cytoplasm]

274. Transport of L-Isoleucine  via Sodium Symport, periplasmatic
   L-isoleucine [periplasm] + Sodium [periplasm] => L-isoleucine [cytoplasm] + Sodium [cytoplasm]

275. myo-inositol diffusion extracellular to periplasm
   myo-inositol [extracellular] <=> myo-inositol [periplasm]

276. Transport of Inositol via Proton Symport, periplasmatic
   H+ [periplasm] + myo-inositol [periplasm] <=> H+ [cytoplasm] + myo-inositol [cytoplasm]

277. Inosine diffusion extracellular to periplasm
   Inosine [extracellular] <=> Inosine [periplasm]

278. Inosine Transport in via Proton Symport, Reversible, periplasmatic
   H+ [periplasm] + Inosine [periplasm] <=> H+ [cytoplasm] + Inosine [cytoplasm]

279. Isethionic acid diffusion extracellular to periplasm
   Isethionic acid [extracellular] <=> Isethionic acid [periplasm]

280. isethionate transport via ABC system, periplasmatic
   ATP [cytoplasm] + H2O [cytoplasm] + Isethionic acid [periplasm] => ADP [cytoplasm] + H+ [cytoplasm] + Isethionic acid [cytoplasm] + phosphate [cytoplasm]

281. Isoniazid diffusion extracellular to periplasm
   Isoniazid [extracellular] <=> Isoniazid [periplasm]

282. Isoniazid permease, periplasmatic
   Isoniazid [periplasm] <=> Isoniazid [cytoplasm]

283. Kestopentaose (4 fru, 1 glc inulin-type fructo-oligosaccharide) diffusion extracellular to periplasm
   Kestopentaose (4 fru, 1 glc inulin-type fructo-oligosaccharide) [extracellular] <=> Kestopentaose (4 fru, 1 glc inulin-type fructo-oligosaccharide) [periplasm]

284. Kestotetraose (3 fru, 1 glc inulin-type fructo-oligosaccharide) diffusion extracellular to periplasm
   Kestotetraose (3 fru, 1 glc inulin-type fructo-oligosaccharide) [extracellular] <=> Kestotetraose (3 fru, 1 glc inulin-type fructo-oligosaccharide) [periplasm]

285. Kestose (2 fru, 1 glc inulin-type fructo-oligosaccharide) diffusion extracellular to periplasm
   Kestose (2 fru, 1 glc inulin-type fructo-oligosaccharide) [extracellular] <=> Kestose (2 fru, 1 glc inulin-type fructo-oligosaccharide) [periplasm]

286. potassium diffusion extracellular to periplasm
   potassium [extracellular] <=> potassium [periplasm]

287. potassium transport via uniport reversible (facilitated diffusion), periplasmatic
   potassium [periplasm] <=> potassium [cytoplasm]

288. potassium proton antiporter irreversible, periplasmatic
   H+ [periplasm] + potassium [cytoplasm] => H+ [cytoplasm] + potassium [periplasm]

289. Lactulose diffusion extracellular to periplasm
   Lactulose [extracellular] <=> Lactulose [periplasm]

290. Lactulose transport via proton symport, periplasmatic
   H+ [periplasm] + Lactulose [periplasm] <=> H+ [cytoplasm] + Lactulose [cytoplasm]

291. D-lactate diffusion extracellular to periplasm
   D-lactate [extracellular] <=> D-lactate [periplasm]

292. D-Lactate Transport via Proton Symport, periplasmatic
   H+ [periplasm] + D-lactate [periplasm] <=> H+ [cytoplasm] + D-lactate [cytoplasm]

293. L-lactate diffusion extracellular to periplasm
   L-lactate [extracellular] <=> L-lactate [periplasm]

294. L-Lactate Reversible Transport via Proton Symport, periplasmatic
   H+ [periplasm] + L-lactate [periplasm] <=> H+ [cytoplasm] + L-lactate [cytoplasm]

295. Lactose diffusion extracellular to periplasm
   Lactose [extracellular] <=> Lactose [periplasm]

296. lactose transport via ABC system (import), periplasmatic
   ATP [cytoplasm] + H2O [cytoplasm] + Lactose [periplasm] => ADP [cytoplasm] + H+ [cytoplasm] + Lactose [cytoplasm] + phosphate [cytoplasm]

297. Lactose transport via proton symport, periplasmatic
   H+ [periplasm] + Lactose [periplasm] <=> H+ [cytoplasm] + Lactose [cytoplasm]

298. L-cysteate(1-) diffusion extracellular to periplasm
   L-cysteate(1-) [extracellular] <=> L-cysteate(1-) [periplasm]

299. L-cysteate transport via ABC system, periplasmatic
   L-cysteate(1-) [periplasm] + ATP [cytoplasm] + H2O [cytoplasm] => L-cysteate(1-) [cytoplasm] + ADP [cytoplasm] + H+ [cytoplasm] + phosphate [cytoplasm]

300. L-leucine diffusion extracellular to periplasm
   L-leucine [extracellular] <=> L-leucine [periplasm]

301. L-leucine transport via ABC system, periplasmatic
   ATP [cytoplasm] + H2O [cytoplasm] + L-leucine [periplasm] => ADP [cytoplasm] + H+ [cytoplasm] + L-leucine [cytoplasm] + phosphate [cytoplasm]

302. L-leucine reversible transport via proton symport, periplasmatic
   H+ [periplasm] + L-leucine [periplasm] <=> H+ [cytoplasm] + L-leucine [cytoplasm]

303. Transport of L-Leucine via Sodium Symport, periplasmatic
   L-leucine [periplasm] + Sodium [periplasm] => L-leucine [cytoplasm] + Sodium [cytoplasm]

304. Glycodeoxycholic Acid diffusion extracellular to periplasm
   Glycodeoxycholic Acid [extracellular] <=> Glycodeoxycholic Acid [periplasm]

305. Maltohexaose diffusion extracellular to periplasm
   Maltohexaose [extracellular] <=> Maltohexaose [periplasm]

306. maltohexaose transport via ABC system, periplasmatic
   ATP [cytoplasm] + H2O [cytoplasm] + Maltohexaose [periplasm] => ADP [cytoplasm] + H+ [cytoplasm] + Maltohexaose [cytoplasm] + phosphate [cytoplasm]

307. maltotriose diffusion extracellular to periplasm
   maltotriose [extracellular] <=> maltotriose [periplasm]

308. Maltotriose transport via ABC system, periplasmatic, EC 3.6.3
   ATP [cytoplasm] + H2O [cytoplasm] + maltotriose [periplasm] => ADP [cytoplasm] + H+ [cytoplasm] + maltotriose [cytoplasm] + phosphate [cytoplasm]

309. Maltose diffusion extracellular to periplasm
   Maltose [extracellular] <=> Maltose [periplasm]

310. maltose transport via ABC system, periplasmatic, EC 3.6.3.19
   ATP [cytoplasm] + H2O [cytoplasm] + Maltose [periplasm] => ADP [cytoplasm] + H+ [cytoplasm] + Maltose [cytoplasm] + phosphate [cytoplasm]

311. maltose transport via PEP:Pyr PTS, periplasmatic
   Maltose [periplasm] + Phosphoenolpyruvate [cytoplasm] => Maltose 6-phosphate [cytoplasm] + Pyruvate [cytoplasm]

312. (S)-malate(2-) diffusion extracellular to periplasm
   L-malate [extracellular] <=> L-malate [periplasm]

313. na1[c]/malate symporter, periplasmatic
   L-malate [periplasm] + Sodium [periplasm] <=> L-malate [cytoplasm] + Sodium [cytoplasm]

314. L-malate reversible transport via proton symport, periplasmatic
   H+ [periplasm] + L-malate [periplasm] <=> H+ [cytoplasm] + L-malate [cytoplasm]

315. Malate transport via proton symport (2 H), periplasmatic
   2 H+ [periplasm] + L-malate [periplasm] => 2 H+ [cytoplasm] + L-malate [cytoplasm]

316. D-Mannose 6-phosphate diffusion extracellular to periplasm
   D-Mannose 6-phosphate [extracellular] <=> D-Mannose 6-phosphate [periplasm]

317. Mannose-6-phosphate transport via phosphate antiport, periplasmatic
   D-Mannose 6-phosphate [periplasm] + 2 phosphate [cytoplasm] => D-Mannose 6-phosphate [cytoplasm] + 2 phosphate [periplasm]

318. mannotriose (beta-1,4) diffusion extracellular to periplasm
   mannotriose (beta-1,4) [extracellular] <=> mannotriose (beta-1,4) [periplasm]

319. mannotriose transport via ABC transporter, periplasmatic
   ATP [cytoplasm] + H2O [cytoplasm] + mannotriose (beta-1,4) [periplasm] => ADP [cytoplasm] + H+ [cytoplasm] + mannotriose (beta-1,4) [cytoplasm] + phosphate [cytoplasm]

320. D-Mannose diffusion extracellular to periplasm
   D-Mannose [extracellular] <=> D-Mannose [periplasm]

321. mannose transport via ABC transporter, periplasmatic
   ATP [cytoplasm] + H2O [cytoplasm] + D-Mannose [periplasm] => ADP [cytoplasm] + H+ [cytoplasm] + D-Mannose [cytoplasm] + phosphate [cytoplasm]

322. D-mannose transport via PEP:Pyr PTS, periplasmatic
   D-Mannose [periplasm] + Phosphoenolpyruvate [cytoplasm] => D-Mannose 6-phosphate [cytoplasm] + Pyruvate [cytoplasm]

323. Melibiose diffusion extracellular to periplasm
   Melibiose [extracellular] <=> Melibiose [periplasm]

324. melibiose transport via ABC system (import), periplasmatic
   ATP [cytoplasm] + H2O [cytoplasm] + Melibiose [periplasm] => ADP [cytoplasm] + H+ [cytoplasm] + Melibiose [cytoplasm] + phosphate [cytoplasm]

325. Melibiose transport in via symport, reversible, periplasmatic
   H+ [periplasm] + Melibiose [periplasm] <=> H+ [cytoplasm] + Melibiose [cytoplasm]

326. methanol diffusion extracellular to periplasm
   methanol [extracellular] <=> methanol [periplasm]

327. Methanol Diffusion, periplasmatic
   methanol [periplasm] <=> methanol [cytoplasm]

328. L-methionyl-L-alanine diffusion extracellular to periplasm
   L-methionyl-L-alanine [extracellular] <=> L-methionyl-L-alanine [periplasm]

329. L-methionyl-L-alanine transport via ABC system, periplasmatic
   ATP [cytoplasm] + H2O [cytoplasm] + L-methionyl-L-alanine [periplasm] => ADP [cytoplasm] + H+ [cytoplasm] + L-methionyl-L-alanine [cytoplasm] + phosphate [cytoplasm]

330. L-methionine-R-sulfoxide diffusion extracellular to periplasm
   L-methionine-R-sulfoxide [extracellular] <=> L-methionine-R-sulfoxide [periplasm]

331. L-methionine R-oxide transport via ABC system, periplasmatic
   ATP [cytoplasm] + H2O [cytoplasm] + L-methionine-R-sulfoxide [periplasm] => ADP [cytoplasm] + H+ [cytoplasm] + L-methionine-R-sulfoxide [cytoplasm] + phosphate [cytoplasm]

332. L-Methionine Sulfoxide diffusion extracellular to periplasm
   L-Methionine Sulfoxide [extracellular] <=> L-Methionine Sulfoxide [periplasm]

333. L-methionine S-oxide transport via ABC system, periplasmatic
   ATP [cytoplasm] + H2O [cytoplasm] + L-Methionine Sulfoxide [periplasm] => ADP [cytoplasm] + H+ [cytoplasm] + L-Methionine Sulfoxide [cytoplasm] + phosphate [cytoplasm]

334. D-Methionine diffusion extracellular to periplasm
   D-Methionine [extracellular] <=> D-Methionine [periplasm]

335. D-methionine transport via ABC system, periplasmatic
   ATP [cytoplasm] + H2O [cytoplasm] + D-Methionine [periplasm] => ADP [cytoplasm] + H+ [cytoplasm] + D-Methionine [cytoplasm] + phosphate [cytoplasm]

336. L-methionine diffusion extracellular to periplasm
   L-methionine [extracellular] <=> L-methionine [periplasm]

337. L-methionine transport via ABC system, periplasmatic
   ATP [cytoplasm] + H2O [cytoplasm] + L-methionine [periplasm] => ADP [cytoplasm] + H+ [cytoplasm] + L-methionine [cytoplasm] + phosphate [cytoplasm]

338. magnesium diffusion extracellular to periplasm
   magnesium [extracellular] <=> magnesium [periplasm]

339. magnesium transport via ABC system, periplasmatic
   ATP [cytoplasm] + H2O [cytoplasm] + magnesium [periplasm] => ADP [cytoplasm] + H+ [cytoplasm] + magnesium [cytoplasm] + phosphate [cytoplasm]

340. magnesium transport in/out via permease (no H+), periplasmatic
   magnesium [cytoplasm] <=> magnesium [periplasm]

341. Menaquinone Secretion/ Uptake (Menaquinone 8), periplasmatic
   Menaquinone 8 [cytoplasm] <=> Menaquinone 8 [periplasm]

342. Menaquinone 8 diffusion extracellular to periplasm
   Menaquinone 8 [extracellular] <=> Menaquinone 8 [periplasm]

343. Facilitated Diffusion via Aquaporin into Extracellular Space, periplasmatic
   methylammonium [cytoplasm] <=> methylammonium [periplasm]

344. methylammonium diffusion extracellular to periplasm
   methylammonium [extracellular] <=> methylammonium [periplasm]

345. Mn2+ diffusion extracellular to periplasm
   Mn2+ [extracellular] <=> Mn2+ [periplasm]

346. manganese transport via ABC system, periplasmatic
   ATP [cytoplasm] + H2O [cytoplasm] + Mn2+ [periplasm] => ADP [cytoplasm] + H+ [cytoplasm] + Mn2+ [cytoplasm] + phosphate [cytoplasm]

347. manganese transport in via proton symport, periplasmatic
   H+ [periplasm] + Mn2+ [periplasm] => H+ [cytoplasm] + Mn2+ [cytoplasm]

348. D-Mannitol diffusion extracellular to periplasm
   D-Mannitol [extracellular] <=> D-Mannitol [periplasm]

349. mannitol transport via PEP:Pyr PTS, periplasmatic
   D-Mannitol [periplasm] + Phosphoenolpyruvate [cytoplasm] => D-Mannitol 1-phosphate [cytoplasm] + Pyruvate [cytoplasm]

350. 3-(n-Morpholino)Propanesulfonic Acid diffusion extracellular to periplasm
   3-(n-Morpholino)Propanesulfonic Acid [extracellular] <=> 3-(n-Morpholino)Propanesulfonic Acid [periplasm]

351. MOPS transport via ABC system, periplasmatic
   ATP [cytoplasm] + H2O [cytoplasm] + 3-(n-Morpholino)Propanesulfonic Acid [periplasm] => ADP [cytoplasm] + H+ [cytoplasm] + 3-(n-Morpholino)Propanesulfonic Acid [cytoplasm] + phosphate [cytoplasm]

352. methanesulfonate diffusion extracellular to periplasm
   methanesulfonate [extracellular] <=> methanesulfonate [periplasm]

353. methanesulfonate transport via ABC system (periplasm), periplasmatic
   ATP [cytoplasm] + H2O [cytoplasm] + methanesulfonate [periplasm] => ADP [cytoplasm] + H+ [cytoplasm] + methanesulfonate [cytoplasm] + phosphate [cytoplasm]

354. Sodium diffusion extracellular to periplasm
   Sodium [extracellular] <=> Sodium [periplasm]

355. Nicotinic acid transport by proton symport reversible, periplasmatic
   H+ [cytoplasm] + Nicotinate [cytoplasm] <=> H+ [periplasm] + Nicotinate [periplasm]

356. Nicotinate diffusion extracellular to periplasm
   Nicotinate [extracellular] <=> Nicotinate [periplasm]

357. sodium transport out via proton antiport, periplasmatic
   H+ [periplasm] + Sodium [cytoplasm] => H+ [cytoplasm] + Sodium [periplasm]

358. Nicotinamide transport by proton symport reversible, periplasmatic
   H+ [cytoplasm] + Nicotinamide [cytoplasm] <=> H+ [periplasm] + Nicotinamide [periplasm]

359. Nicotinamide diffusion extracellular to periplasm
   Nicotinamide [extracellular] <=> Nicotinamide [periplasm]

360. Nitrosochloramphenicol diffusion extracellular to periplasm
   Nitrosochloramphenicol [extracellular] <=> Nitrosochloramphenicol [periplasm]

361. Transport of Ammonium ion, periplasmatic
   Ammonium [periplasm] <=> Ammonium [cytoplasm]

362. Ammonium diffusion extracellular to periplasm
   Ammonium [extracellular] <=> Ammonium [periplasm]

363. nickel diffusion extracellular to periplasm
   nickel [extracellular] <=> nickel [periplasm]

364. nickel transport via ABC system, periplasmatic
   ATP [cytoplasm] + H2O [cytoplasm] + nickel [periplasm] => ADP [cytoplasm] + H+ [cytoplasm] + nickel [cytoplasm] + phosphate [cytoplasm]

365. NMN diffusion extracellular to periplasm
   NMN [extracellular] <=> NMN [periplasm]

366. NMN permease, periplasmatic
   NMN [periplasm] => NMN [cytoplasm]

367. Nitrite diffusion extracellular to periplasm
   Nitrite [extracellular] <=> Nitrite [periplasm]

368. nitrite transport in via proton symport, reversible, periplasmatic
   H+ [periplasm] + Nitrite [periplasm] <=> H+ [cytoplasm] + Nitrite [cytoplasm]

369. nitrate transport in via nitrite antiport, periplasmatic
   Nitrite [cytoplasm] + Nitrate [periplasm] => Nitrite [periplasm] + Nitrate [cytoplasm]

370. Nitrate diffusion extracellular to periplasm
   Nitrate [extracellular] <=> Nitrate [periplasm]

371. nitrate transport via ABC system, periplasmatic, EC 3.6.3.26
   ATP [cytoplasm] + H2O [cytoplasm] + Nitrate [periplasm] => ADP [cytoplasm] + H+ [cytoplasm] + Nitrate [cytoplasm] + phosphate [cytoplasm]

372. nitrate transport in via proton symport, periplasmatic
   H+ [periplasm] + Nitrate [periplasm] => H+ [cytoplasm] + Nitrate [cytoplasm]

373. Nitrazepam, Benzalin, Neozepam diffusion extracellular to periplasm
   Nitrazepam, Benzalin, Neozepam [extracellular] <=> Nitrazepam, Benzalin, Neozepam [periplasm]

374. O2 transport in via diffusion, periplasmatic
   O2 [periplasm] => O2 [cytoplasm]

375. O2 diffusion extracellular to periplasm
   O2 [extracellular] <=> O2 [periplasm]

376. octadecanoate (n-C18:0) diffusion extracellular to periplasm
   octadecanoate (n-C18:0) [extracellular] <=> octadecanoate (n-C18:0) [periplasm]

377. Octadecanoate transport via proton symport, periplasmatic
   H+ [periplasm] + octadecanoate (n-C18:0) [periplasm] => H+ [cytoplasm] + octadecanoate (n-C18:0) [cytoplasm]

378. Oxalate secretion by diffusion, periplasmatic
   oxalate(2-) [cytoplasm] => oxalate(2-) [periplasm]

379. oxalate(2-) diffusion extracellular to periplasm
   oxalate(2-) [extracellular] <=> oxalate(2-) [periplasm]

380. Lead diffusion extracellular to periplasm
   Lead [extracellular] <=> Lead [periplasm]

381. Lead (Pb+2) ABC transporter, periplasmatic
   ATP [cytoplasm] + H2O [cytoplasm] + Lead [cytoplasm] => ADP [cytoplasm] + H+ [cytoplasm] + Lead [periplasm] + phosphate [cytoplasm]

382. p-Cresol diffusion extracellular to periplasm
   p-Cresol [extracellular] <=> p-Cresol [periplasm]

383. p-cresol transport via proton symport, periplasmatic
   H+ [periplasm] + p-Cresol [periplasm] <=> H+ [cytoplasm] + p-Cresol [cytoplasm]

384. Protoheme diffusion extracellular to periplasm
   Protoheme [extracellular] <=> Protoheme [periplasm]

385. Heme transport via ABC system, periplasmatic
   ATP [cytoplasm] + H2O [cytoplasm] + Protoheme [periplasm] => ADP [cytoplasm] + H+ [cytoplasm] + Protoheme [cytoplasm] + phosphate [cytoplasm]

386. L-phenylalanine diffusion extracellular to periplasm
   L-phenylalanine [extracellular] <=> L-phenylalanine [periplasm]

387. L-phenylalanine transport via proton symport, periplasmatic
   H+ [periplasm] + L-phenylalanine [periplasm] => H+ [cytoplasm] + L-phenylalanine [cytoplasm]

388. Transport of L-Phenylalanine  via Diffusion, periplasmatic
   L-phenylalanine [periplasm] <=> L-phenylalanine [cytoplasm]

389. Pimelate diffusion extracellular to periplasm
   Pimelate [extracellular] <=> Pimelate [periplasm]

390. pimelate transport via diffusion, reversible, periplasmatic
   Pimelate [periplasm] <=> Pimelate [cytoplasm]

391. phosphate transport via ABC system, periplasmatic
   ATP [cytoplasm] + H2O [cytoplasm] + phosphate [periplasm] => ADP [cytoplasm] + H+ [cytoplasm] + 2 phosphate [cytoplasm]

392. PIt6b irreversible, periplasmatic
   H+ [periplasm] + phosphate [periplasm] => H+ [cytoplasm] + phosphate [cytoplasm]

393. PIt7ir, periplasmatic
   3 Sodium [periplasm] + phosphate [periplasm] => 3 Sodium [cytoplasm] + phosphate [cytoplasm]

394. hydrogenphosphate diffusion extracellular to periplasm
   phosphate [extracellular] <=> phosphate [periplasm]

395. (R)-Pantothenate diffusion extracellular to periplasm
   (R)-Pantothenate [extracellular] <=> (R)-Pantothenate [periplasm]

396. Pantothenate sodium symporter, periplasmatic
   Sodium [periplasm] + (R)-Pantothenate [periplasm] => Sodium [cytoplasm] + (R)-Pantothenate [cytoplasm]

397. Diphosphate exporter, periplasmatic
   Diphosphate [cytoplasm] => Diphosphate [periplasm]

398. Diphosphate diffusion extracellular to periplasm
   Diphosphate [extracellular] <=> Diphosphate [periplasm]

399. Phenylpropanoate diffusion extracellular to periplasm
   Phenylpropanoate [extracellular] <=> Phenylpropanoate [periplasm]

400. 3-phenylpropionate transport via proton symport, reversible, periplasmatic
   H+ [periplasm] + Phenylpropanoate [periplasm] <=> H+ [cytoplasm] + Phenylpropanoate [cytoplasm]

401. L-proline diffusion extracellular to periplasm
   L-proline [extracellular] <=> L-proline [periplasm]

402. Transport of Proline via Pat4, periplasmatic
   L-proline [periplasm] <=> L-proline [cytoplasm]

403. L-proline transport via ABC system, periplasmatic
   ATP [cytoplasm] + H2O [cytoplasm] + L-proline [periplasm] => ADP [cytoplasm] + H+ [cytoplasm] + phosphate [cytoplasm] + L-proline [cytoplasm]

404. L proline transport in via proton symport, periplasmatic
   H+ [periplasm] + L-proline [periplasm] => H+ [cytoplasm] + L-proline [cytoplasm]

405. Na+/Proline-L Symporter, periplasmatic
   Sodium [periplasm] + L-proline [periplasm] => Sodium [cytoplasm] + L-proline [cytoplasm]

406. Putrescine diffusion extracellular to periplasm
   Putrescine [extracellular] <=> Putrescine [periplasm]

407. Putrescine-ABC transport, periplasmatic, EC 3.6.3.31
   ATP [cytoplasm] + H2O [cytoplasm] + Putrescine [periplasm] => ADP [cytoplasm] + H+ [cytoplasm] + phosphate [cytoplasm] + Putrescine [cytoplasm]

408. R406 diffusion extracellular to periplasm
   R406 [extracellular] <=> R406 [periplasm]

409. R788 (Fostamatinib) diffusion extracellular to periplasm
   R788 (Fostamatinib) [extracellular] <=> R788 (Fostamatinib) [periplasm]

410. Raffinose diffusion extracellular to periplasm
   Raffinose [extracellular] <=> Raffinose [periplasm]

411. raffinose transport via ABC system (import), periplasmatic
   ATP [cytoplasm] + H2O [cytoplasm] + Raffinose [periplasm] => ADP [cytoplasm] + H+ [cytoplasm] + phosphate [cytoplasm] + Raffinose [cytoplasm]

412. Riboflavin diffusion extracellular to periplasm
   Riboflavin [extracellular] <=> Riboflavin [periplasm]

413. riboflavin transport in via proton symport reversible, periplasmatic
   H+ [periplasm] + Riboflavin [periplasm] <=> H+ [cytoplasm] + Riboflavin [cytoplasm]

414. D-ribose diffusion extracellular to periplasm
   D-ribose [extracellular] <=> D-ribose [periplasm]

415. D-ribose transport via ABC system, periplasmatic, EC 3.6.3.17
   ATP [cytoplasm] + H2O [cytoplasm] + D-ribose [periplasm] => ADP [cytoplasm] + H+ [cytoplasm] + phosphate [cytoplasm] + D-ribose [cytoplasm]

416. D-ribose transport out via ABC system, periplasmatic
   ATP [cytoplasm] + H2O [cytoplasm] + D-ribose [cytoplasm] => ADP [cytoplasm] + H+ [cytoplasm] + phosphate [cytoplasm] + D-ribose [periplasm]

417. L-Rhamnose diffusion extracellular to periplasm
   L-Rhamnose [extracellular] <=> L-Rhamnose [periplasm]

418. L-rhamnose transport via proton symport, periplasmatic
   H+ [periplasm] + L-Rhamnose [periplasm] <=> H+ [cytoplasm] + L-Rhamnose [cytoplasm]

419. Salicin diffusion extracellular to periplasm
   Salicin [extracellular] <=> Salicin [periplasm]

420. salicin transport via PEP:Pyr PTS, periplasmatic
   Phosphoenolpyruvate [cytoplasm] + Salicin [periplasm] => Pyruvate [cytoplasm] + Salicin 6-phosphate [cytoplasm]

421. D-glucitol diffusion extracellular to periplasm
   D-glucitol [extracellular] <=> D-glucitol [periplasm]

422. D sorbitol transport via PEPPyr PTS, periplasmatic
   Phosphoenolpyruvate [cytoplasm] + D-glucitol [periplasm] => Pyruvate [cytoplasm] + D-Sorbitol 6-phosphate [cytoplasm]

423. D-serine diffusion extracellular to periplasm
   D-serine [extracellular] <=> D-serine [periplasm]

424. d_Serine transport via proton symport, periplasmatic
   H+ [periplasm] + D-serine [periplasm] <=> H+ [cytoplasm] + D-serine [cytoplasm]

425. L-serine diffusion extracellular to periplasm
   L-serine [extracellular] <=> L-serine [periplasm]

426. Major Facilitator (Mfs) Tcdb:2.A.18.8.1, periplasmatic
   H+ [periplasm] + L-serine [periplasm] => H+ [cytoplasm] + L-serine [cytoplasm]

427. Major Facilitator (Mfs) Tcdb:2.A.1.44.1, periplasmatic
   L-serine [periplasm] <=> L-serine [cytoplasm]

428. Siroheme diffusion extracellular to periplasm
   Siroheme [extracellular] <=> Siroheme [periplasm]

429. Siroheme transport via ABC system, periplasmatic
   ATP [cytoplasm] + H2O [cytoplasm] + Siroheme [periplasm] => ADP [cytoplasm] + H+ [cytoplasm] + phosphate [cytoplasm] + Siroheme [cytoplasm]

430. sulfate diffusion extracellular to periplasm
   sulfate [extracellular] <=> sulfate [periplasm]

431. sulfate transport in via proton symport, periplasmatic
   H+ [periplasm] + sulfate [periplasm] <=> H+ [cytoplasm] + sulfate [cytoplasm]

432. sulfate transport via ABC system, periplasmatic, EC 3.6.3.25
   ATP [cytoplasm] + H2O [cytoplasm] + sulfate [periplasm] => ADP [cytoplasm] + H+ [cytoplasm] + phosphate [cytoplasm] + sulfate [cytoplasm]

433. Spermidine diffusion extracellular to periplasm
   Spermidine [extracellular] <=> Spermidine [periplasm]

434. spermidine transport via ABC system, periplasmatic, EC 3.6.3.31
   ATP [cytoplasm] + H2O [cytoplasm] + Spermidine [periplasm] => ADP [cytoplasm] + H+ [cytoplasm] + phosphate [cytoplasm] + Spermidine [cytoplasm]

435. L-Sorbose diffusion extracellular to periplasm
   L-Sorbose [extracellular] <=> L-Sorbose [periplasm]

436. L-sorbose transport via ABC system, periplasmatic
   ATP [cytoplasm] + H2O [cytoplasm] + L-Sorbose [periplasm] => ADP [cytoplasm] + H+ [cytoplasm] + phosphate [cytoplasm] + L-Sorbose [cytoplasm]

437. Stachyose diffusion extracellular to periplasm
   Stachyose [extracellular] <=> Stachyose [periplasm]

438. stachyose transport via ABC system (import), periplasmatic
   ATP [cytoplasm] + H2O [cytoplasm] + Stachyose [periplasm] => ADP [cytoplasm] + H+ [cytoplasm] + phosphate [cytoplasm] + Stachyose [cytoplasm]

439. Succinate diffusion extracellular to periplasm
   Succinate [extracellular] <=> Succinate [periplasm]

440. succinate transport via proton symport (2 H), periplasmatic
   2 H+ [periplasm] + Succinate [periplasm] => 2 H+ [cytoplasm] + Succinate [cytoplasm]

441. Succinate transport via diffusion, periplasmatic
   Succinate [cytoplasm] <=> Succinate [periplasm]

442. Succintate transport via proton symport (3 H), periplasmatic
   3 H+ [periplasm] + Succinate [periplasm] => 3 H+ [cytoplasm] + Succinate [cytoplasm]

443. Sucrose diffusion extracellular to periplasm
   Sucrose [extracellular] <=> Sucrose [periplasm]

444. sucrose transport via PEP:Pyr PTS, periplasmatic
   Phosphoenolpyruvate [cytoplasm] + Sucrose [periplasm] => Pyruvate [cytoplasm] + Sucrose 6-phosphate [cytoplasm]

445. sulfoacetate diffusion extracellular to periplasm
   sulfoacetate [extracellular] <=> sulfoacetate [periplasm]

446. sulfoacetate transport via ABC system, periplasmatic
   ATP [cytoplasm] + H2O [cytoplasm] + sulfoacetate [periplasm] => ADP [cytoplasm] + H+ [cytoplasm] + phosphate [cytoplasm] + sulfoacetate [cytoplasm]

447. Taurine diffusion extracellular to periplasm
   Taurine [extracellular] <=> Taurine [periplasm]

448. taurine transport via ABC system, periplasmatic, EC 3.6.3.36
   ATP [cytoplasm] + H2O [cytoplasm] + Taurine [periplasm] => ADP [cytoplasm] + H+ [cytoplasm] + phosphate [cytoplasm] + Taurine [cytoplasm]

449. Taurocholate diffusion extracellular to periplasm
   taurocholate [extracellular] <=> taurocholate [periplasm]

450. taurochenodeoxycholate diffusion extracellular to periplasm
   taurochenodeoxycholate [extracellular] <=> taurochenodeoxycholate [periplasm]

451. Taurodeoxycholic acid diffusion extracellular to periplasm
   Taurodeoxycholic acid [extracellular] <=> Taurodeoxycholic acid [periplasm]

452. Thiamin diffusion extracellular to periplasm
   Thiamin [extracellular] <=> Thiamin [periplasm]

453. thiamine transport via ABC system, periplasmatic
   ATP [cytoplasm] + H2O [cytoplasm] + Thiamin [periplasm] => ADP [cytoplasm] + H+ [cytoplasm] + phosphate [cytoplasm] + Thiamin [cytoplasm]

454. Thiamine Transport in via Proton Antiport, periplasmatic
   H+ [cytoplasm] + Thiamin [periplasm] <=> H+ [periplasm] + Thiamin [cytoplasm]

455. L-threonine diffusion extracellular to periplasm
   L-threonine [extracellular] <=> L-threonine [periplasm]

456. L-threonine reversible transport via proton symport, periplasmatic
   H+ [periplasm] + L-threonine [periplasm] <=> H+ [cytoplasm] + L-threonine [cytoplasm]

457. Thymidine diffusion extracellular to periplasm
   Thymidine [extracellular] <=> Thymidine [periplasm]

458. Thymidine Transport in via Proton Symport Reversible, periplasmatic
   H+ [periplasm] + Thymidine [periplasm] <=> H+ [cytoplasm] + Thymidine [cytoplasm]

459. Trimethylamine N-oxide diffusion extracellular to periplasm
   Trimethylamine N-oxide [extracellular] <=> Trimethylamine N-oxide [periplasm]

460. trimethylamine diffusion extracellular to periplasm
   trimethylamine [extracellular] <=> trimethylamine [periplasm]

461. Trimethylamine transport via proton symport, reversible, periplasmatic
   H+ [periplasm] + trimethylamine [periplasm] <=> H+ [cytoplasm] + trimethylamine [cytoplasm]

462. Trehalose diffusion extracellular to periplasm
   Trehalose [extracellular] <=> Trehalose [periplasm]

463. trehalose transport via PEP:Pyr PTS, periplasmatic, EC 2.7.1.69
   Phosphoenolpyruvate [cytoplasm] + Trehalose [periplasm] => Pyruvate [cytoplasm] + alpha,alpha-Trehalose 6-phosphate [cytoplasm]

464. L-tryptophan diffusion extracellular to periplasm
   L-tryptophan [extracellular] <=> L-tryptophan [periplasm]

465. L-tryptophan reversible transport via proton symport, periplasmatic
   H+ [periplasm] + L-tryptophan [periplasm] <=> H+ [cytoplasm] + L-tryptophan [cytoplasm]

466. thiosulfate(2-) diffusion extracellular to periplasm
   thiosulfate(2-) [extracellular] <=> thiosulfate(2-) [periplasm]

467. thiosulfate transport via ABC system, periplasmatic, EC 3.6.3.25
   ATP [cytoplasm] + H2O [cytoplasm] + thiosulfate(2-) [periplasm] => ADP [cytoplasm] + H+ [cytoplasm] + phosphate [cytoplasm] + thiosulfate(2-) [cytoplasm]

468. tetradecanoate (n-C14:0) diffusion extracellular to periplasm
   tetradecanoate (n-C14:0) [extracellular] <=> tetradecanoate (n-C14:0) [periplasm]

469. Tetradecanoate transport via proton symport, periplasmatic
   H+ [periplasm] + tetradecanoate (n-C14:0) [periplasm] => H+ [cytoplasm] + tetradecanoate (n-C14:0) [cytoplasm]

470. tyraminium diffusion extracellular to periplasm
   Tyramine [extracellular] <=> Tyramine [periplasm]

471. Tyramine transport in via proton symport reversible, periplasmatic
   H+ [periplasm] + Tyramine [periplasm] <=> H+ [cytoplasm] + Tyramine [cytoplasm]

472. L-tyrosine diffusion extracellular to periplasm
   L-tyrosine [extracellular] <=> L-tyrosine [periplasm]

473. L-tyrosine reversible transport via proton symport, periplasmatic
   H+ [periplasm] + L-tyrosine [periplasm] <=> H+ [cytoplasm] + L-tyrosine [cytoplasm]

474. uracil diffusion extracellular to periplasm
   uracil [extracellular] <=> uracil [periplasm]

475. uracil transport in via proton symport, periplasmatic
   H+ [periplasm] + uracil [periplasm] => H+ [cytoplasm] + uracil [cytoplasm]

476. Urea diffusion extracellular to periplasm
   Urea [extracellular] <=> Urea [periplasm]

477. Urea Transport via Facilitate Diffusion, periplasmatic
   Urea [periplasm] <=> Urea [cytoplasm]

478. Uridine diffusion extracellular to periplasm
   Uridine [extracellular] <=> Uridine [periplasm]

479. Uridine Transport in via Proton Symport Reversible, periplasmatic
   H+ [periplasm] + Uridine [periplasm] <=> H+ [cytoplasm] + Uridine [cytoplasm]

480. L-valine diffusion extracellular to periplasm
   L-valine [extracellular] <=> L-valine [periplasm]

481. L-valine transport via ABC system, periplasmatic
   ATP [cytoplasm] + H2O [cytoplasm] + L-valine [periplasm] => ADP [cytoplasm] + H+ [cytoplasm] + phosphate [cytoplasm] + L-valine [cytoplasm]

482. L-valine reversible transport via proton symport, periplasmatic
   H+ [periplasm] + L-valine [periplasm] <=> H+ [cytoplasm] + L-valine [cytoplasm]

483. L-Valine Transport in via Sodium Symport, periplasmatic
   Sodium [periplasm] + L-valine [periplasm] => Sodium [cytoplasm] + L-valine [cytoplasm]

484. Xanthine diffusion extracellular to periplasm
   Xanthine [extracellular] <=> Xanthine [periplasm]

485. xanthine transport in via proton symport, periplasmatic
   H+ [periplasm] + Xanthine [periplasm] => H+ [cytoplasm] + Xanthine [cytoplasm]

486. Xylooligosaccharide, xylotetraose diffusion extracellular to periplasm
   Xylooligosaccharide, xylotetraose [extracellular] <=> Xylooligosaccharide, xylotetraose [periplasm]

487. Xylotetraose transport via ABC system, periplasmatic
   ATP [cytoplasm] + H2O [cytoplasm] + Xylooligosaccharide, xylotetraose [periplasm] => ADP [cytoplasm] + H+ [cytoplasm] + phosphate [cytoplasm] + Xylooligosaccharide, xylotetraose [cytoplasm]

488. aldehydo-D-xylose diffusion extracellular to periplasm
   aldehydo-D-xylose [extracellular] <=> aldehydo-D-xylose [periplasm]

489. D-xylose transport via ABC system, periplasmatic
   ATP [cytoplasm] + H2O [cytoplasm] + aldehydo-D-xylose [periplasm] => ADP [cytoplasm] + H+ [cytoplasm] + phosphate [cytoplasm] + aldehydo-D-xylose [cytoplasm]

490. D-Xylose Reversible Transport, periplasmatic
   aldehydo-D-xylose [periplasm] <=> aldehydo-D-xylose [cytoplasm]

491. Zinc diffusion extracellular to periplasm
   Zinc [extracellular] <=> Zinc [periplasm]

492. zinc transport via ABC system, periplasmatic, EC 3.6.3.5
   ATP [cytoplasm] + H2O [cytoplasm] + Zinc [periplasm] => ADP [cytoplasm] + H+ [cytoplasm] + phosphate [cytoplasm] + Zinc [cytoplasm]

Subsystem: Transport, periplasmatic